Cardiolipin Biosynthesis CL(8:0/14:0/14:0/25:0) (SMP0230145)

Organism: Homo sapiens
Category: Metabolite Pathway / Metabolic

Reactions among these elements:
1. Dihydroxyacetone phosphate + NADH => Glycerol 3-phosphate + NAD; catalysed by Glycerol-3-phosphate dehydrogenase [NAD(+)], cytoplasmic (GPD1)
2. Octanoyl-CoA + Glycerol 3-phosphate => Coenzyme A + LysoPA(8:0/0:0); catalysed by Glycerol-3-phosphate acyltransferase (GPAM)
3. LysoPA(8:0/0:0) + Tetradecanoyl-CoA  => Coenzyme A + PA(8:0/14:0); catalysed by 1-Acyl-sn-glycerol-3-phosphate acyltransferase epsilon

Proteins:
Glycerol-3-phosphate dehydrogenase [NAD(+)], cytoplasmic (GPD1, P21695); 1-Acyl-sn-glycerol-3-phosphate acyltransferase epsilon (AGPAT5, Q9NUQ2); Phosphatidate cytidylyltransferase 2 (CDS2, O95674); CDP-diacylglycerol--glycerol-3-phosphate 3-phosphatidyltransferase, mitochondrial (PGS1, Q32NB8); Phosphatidylglycerophosphatase and protein-tyrosine phosphatase 1 (PTPMT1, Q8WUK0); Cardiolipin synthase (CRLS1, Q9UJA2); Glycerol-3-phosphate acyltransferase

Genes in the diagram:
GPAM

Metabolites:
Coenzyme A; Cytidine monophosphate; Cytidine triphosphate; Dihydroxyacetone phosphate; Glycerol 3-phosphate; Hydrogen Ion; LysoPA(8:0/0:0); NAD; NADH; Octanoyl-CoA; PA(8:0/14:0); PG(16:0/16:0); Phosphate; Pyrophosphate; Tetradecanoyl-CoA ; Water

Description:
Cardiolipin (CL) is an important component of the inner mitochondrial membrane where it constitutes about 20% of the total lipid composition. It is essential for the optimal function of numerous enzymes that are involved in mitochondrial energy metabolism (Wikipedia). Cardiolipin biosynthesis occurs mainly in the mitochondria, but there also exists an alternative synthesis route for CDP-diacylglycerol that takes place in the endoplasmic reticulum. This second route may supplement this pathway. All membrane-localized enzymes are coloured dark green in the image. First, dihydroxyacetone phosphate (or glycerone phosphate) from glycolysis is used by the cytosolic enzyme glycerol-3-phosphate dehydrogenase [NAD(+)] to synthesize sn-glycerol 3-phosphate. Second, the mitochondrial outer membrane enzyme glycerol-3-phosphate acyltransferase esterifies an acyl-group to the sn-1 position of sn-glycerol 3-phosphate to form 1-acyl-sn-glycerol 3-phosphate (lysophosphatidic acid or LPA). Third, the enzyme 1-acyl-sn-glycerol-3-phosphate acyltransferase converts LPA into phosphatidic acid (PA or 1,2-diacyl-sn-glycerol 3-phosphate) by esterifying an acyl-group to the sn-2 position of the glycerol backbone. PA is then transferred to the inner mitochondrial membrane to continue cardiolipin synthesis. Fourth, magnesium-dependent phosphatidate cytidylyltransferase catalyzes the conversion of PA into CDP-diacylglycerol. Fifth, CDP-diacylglycerol--glycerol-3-phosphate 3-phosphatidyltransferase synthesizes phosphatidylglycerophosphate (PGP). Sixth, phosphatidylglycerophosphatase and protein-tyrosine phosphatase dephosphorylates PGP to form phosphatidylglycerol (PG). Last, cardiolipin synthase catalyzes the synthesis of cardiolipin by transferring a phosphatidyl group from a second CDP-diacylglycerol to PG. It requires a divalent metal cation cofactor.

References:
PMID 16678169, PMID 21173190, PMID 22409430, PMID 16460752, PMID 24549054, PMID 7772607, PMID 14702039, PMID 17974005